One subsystem of GCF_964251295.1 (pascalaldo/bigg_models_data), a genome-scale metabolic model of an organism or community that the file does not name: 3 reactions and 4 genes.
The model file names no subsystems; reactions are grouped by the subsystem or pathway that their identifiers have in BiGG, VMH, KEGG or MetaCyc, so a group may be only a fragment of its pathway.

- Phosphonoacetaldehyde + H2O + H+ + NAD+ -> NADH + Phosphonoacetate in the cytosol. PHHL2, encoded by CLOINNGCF_964251295_16480.
- H2O + Phosphonoacetate <-> Acetate + 3 H+ + Phosphate in the cytosol. PHHL, no gene assigned.
- H2O + NAD+ + Phosphonate <-> 3 H+ + NADH + Phosphate in the cytosol. PHNO, encoded by CLOINNGCF_964251295_06525 or CLOINNGCF_964251295_06530 or CLOINNGCF_964251295_06540.

Subsystem: Phosphonate and phosphate metabolism